Exchange/demand reaction in Staphylococcus aureus subsp aureus 21195
Subsystem of AGORA2 Staphylococcus aureus subsp aureus 21195, a genome-scale metabolic model of Staphylococcus aureus subsp aureus 21195, version 2.01. It holds 188 reactions and 111 genes.

reaction | equation | compartment | EC | gene rule | PMID
Demand for ATP, Cytosolic | ATP + H2O -> ADP + H+ + phosphate | cytosol | - | - | -
DNA replication | -> DNA replication | cytosol | - | SA21195_RS08720 and unknown gene and SA21195_RS09180 and SA21195_RS05165 and SA21195_RS15305 and SA21195_RS16515 and SA21195_RS14135 and SA21195_RS16510 and SA21195_RS14140 and SA21195_RS08725 and SA21195_RS16300 and SA21195_RS14160 and SA21195_RS09060 and SA21195_RS12140 and SA21195_RS14155 and unknown gene and SA21195_RS04975 and (SA21195_RS08290 or SA21195_RS07325) and SA21195_RS05055 and SA21195_RS16210 and SA21195_RS12535 and SA21195_RS04450 and SA21195_RS04455 | -
Protein biosynthesis | -> Protein biosynthesis | cytosol | - | SA21195_RS10260 and SA21195_RS15935 and SA21195_RS04435 and SA21195_RS10310 and SA21195_RS07330 and SA21195_RS15940 and SA21195_RS04430 and SA21195_RS05145 and SA21195_RS14365 and SA21195_RS09390 and SA21195_RS05035 and SA21195_RS10335 and SA21195_RS15965 and SA21195_RS10320 and SA21195_RS15220 and SA21195_RS16015 and unknown gene and SA21195_RS15975 and SA21195_RS10350 and SA21195_RS10265 and SA21195_RS10385 and SA21195_RS10375 and SA21195_RS04945 and SA21195_RS10285 and SA21195_RS14370 and SA21195_RS16190 and (SA21195_RS11970 or SA21195_RS0103550) and SA21195_RS16025 and SA21195_RS16430 and SA21195_RS16185 and (SA21195_RS09005 or SA21195_RS16600 or SA21195_RS18120) and SA21195_RS09125 and SA21195_RS16115 and SA21195_RS15065 and SA21195_RS10295 and SA21195_RS09175 and SA21195_RS09335 and SA21195_RS07660 and SA21195_RS12110 and SA21195_RS17000 and SA21195_RS16380 and SA21195_RS10305 and SA21195_RS14175 and SA21195_RS13685 and SA21195_RS04855 and SA21195_RS14420 and SA21195_RS10365 and SA21195_RS10215 and SA21195_RS10360 and SA21195_RS08410 and SA21195_RS05020 and (SA21195_RS10315 or SA21195_RS16595) and SA21195_RS07320 and SA21195_RS12010 and SA21195_RS10370 and SA21195_RS10330 and SA21195_RS16205 and SA21195_RS10345 and SA21195_RS10300 and SA21195_RS09465 and SA21195_RS10340 and SA21195_RS14205 and SA21195_RS09395 and SA21195_RS09475 and SA21195_RS10220 and SA21195_RS10325 and SA21195_RS05105 and SA21195_RS10255 and SA21195_RS15970 and SA21195_RS14130 and SA21195_RS04425 and SA21195_RS10380 and SA21195_RS10245 and SA21195_RS10355 and SA21195_RS10290 and unknown genes | -
RNA transcription | -> RNA transcription | cytosol | - | SA21195_RS05060 and unknown gene and SA21195_RS15235 and SA21195_RS05025 and SA21195_RS14230 and SA21195_RS10250 and SA21195_RS04890 and unknown gene and SA21195_RS09055 and SA21195_RS15955 and SA21195_RS14125 and SA21195_RS15950 and SA21195_RS14235 | -
Boundary reactions, cytosol, leaves the system: 4-Hydroxy-benzyl alcohol; 5-deoxyribose; 5-Methylthio-D-ribose; S-Adenosyl-4-methylthio-2-oxobutanoate; Hydroquinone; Sodium; Biotin; 5-Deoxyadenosine; teichuronic acid (GlcA + GalNac, 45 repeating unit).
Boundary reactions, cytosol, both ways: 4,5-dihydroxy-2,3-pentanedione; Produced biomass; Peptidoglycan polymer (n-1 subunits); Sulfur.
Boundary reactions, extracellular space, both ways: 2-Oxobutanoate; 4-Amino-5-hydroxymethyl-2-methylpyrimidine; 5-Aminosalicylic Acid (Mesalamine); 4-Aminobenzoyl-Beta-Alanine; Acetate; N-Acetyl-5-Aminosalicylic Acid; Acetaldehyde; N-acetyl-D-glucosamine; N-Acetylisoniazid; N-acetylneuraminate; (R)-Acetoin; Adenine; Adenosine; Adenosylcobalamin; 2-Oxoglutarate; D-alanine; L-alanine; L-alanyl-L-aspartate; L-alanyl-L-glutamine; L-alanyl-L-glutamate; L-alanylglycine; L-alanyl-L-histidine; L-alanyl-L-leucine; L-alanyl-L-threonine; L-arabinose; Arbutin; L-arginine; Arsenobetaine; arsenite; arsenate; L-aspartate; Biotin; benzoate; Benzamide; Balsalazide; calcium(2+); Cob(I)alamin; Cadmium; L-cysteinylglycine; Choline; Choline sulfate; Citrate; Chloride; Carbon dioxide; Co2+; L-Carnitine; crotonobetaine; Cu2+; L-cysteine; Cytidine; 2-deoxyadenosine; Deoxycytidine; Gemcitabine; 2,2-Difluorodeoxyuridine; Deoxyguanosine; Diacetyl; Deoxyinosine; 2-deoxy-D-ribose; Deoxyuridine; Ethanol; formaldehyde; Fe2+; Fe3+; Ferrichrome; Formate; D-Fructose; L-Fucose 1-phosphate; D-Glucose 6-phosphate; D-Galactose; galactitol; D-Glucosamine; gamma-butyrobetaine; D-glucose; D-gluconate; L-glutamine; L-glutamate; Glycine; Glycyl-L-asparagine; Glycyl-L-aspartate; glycine betaine; Glycerol; Glycerol 3-phosphate; Gly-Cys; Glycyl-L-glutamine; Glycyl-L-glutamate; Glycylleucine; Glycyl-L-methionine; Glycylphenylalanine; Glycylproline; Glycyl-L-tyrosine; proton; Water; Hydrogen sulfide; Hg2+; L-histidine; L-isoleucine; Inosine; Isoniazid; potassium; D-lactate; L-lactate; Lactose; L-leucine; L-lysine; L-malate; Maltose; Maltohexaose; maltotriose; D-Mannose; D-Mannose 6-phosphate; methanol; D-Methionine; L-methionine; L-methionyl-L-alanine; L-methionine-R-sulfoxide; L-Methionine Sulfoxide; magnesium; Mn2+; D-Mannitol; Menaquinone 7; Menaquinone 8; Nitrous oxide; Sodium; Nicotinate; Nicotinamide; Neoprontosil; Ammonium; nickel; Nitric oxide; Nitrite; Nitrate; O2; Olsalazine; Ornithine; Lead; Protoheme; hydrogenphosphate; Pimelate; (R)-Pantothenate; Diphosphate; L-proline; Prontosil; Putrescine; R406; R788 (Fostamatinib); D-ribose; Riboflavin; Salicin; Sulfanilamide; D-glucitol.
Boundary reactions, extracellular space, both ways: D-serine; L-serine; Siroheme; sulfate; Spermidine; Sulfasalazine; Succinate; Sucrose; Sulfapyridine; 1,2,4-Triaminobenzene; Thiamin; Thymidine; trimethylamine; Trimethylamine N-oxide; Trehalose; uracil; Urea; Uridine; L-valine; Xanthine; Zinc.

Genes: SA21195_RS08720, SA21195_RS09180, SA21195_RS05165, SA21195_RS15305, SA21195_RS16515, SA21195_RS14135, SA21195_RS16510, SA21195_RS14140, SA21195_RS08725, SA21195_RS16300, SA21195_RS14160, SA21195_RS09060, SA21195_RS12140, SA21195_RS14155, SA21195_RS04975, SA21195_RS08290, SA21195_RS07325, SA21195_RS05055, SA21195_RS16210, SA21195_RS12535, SA21195_RS04450, SA21195_RS04455, SA21195_RS10260, SA21195_RS15935, SA21195_RS04435, SA21195_RS10310, SA21195_RS07330, SA21195_RS15940, SA21195_RS04430, SA21195_RS05145, SA21195_RS14365, SA21195_RS09390, SA21195_RS05035, SA21195_RS10335, SA21195_RS15965, SA21195_RS10320, SA21195_RS15220, SA21195_RS16015, SA21195_RS15975, SA21195_RS10350, SA21195_RS10265, SA21195_RS10385, SA21195_RS10375, SA21195_RS04945, SA21195_RS10285, SA21195_RS14370, SA21195_RS16190, SA21195_RS11970, SA21195_RS0103550, SA21195_RS16025, SA21195_RS16430, SA21195_RS16185, SA21195_RS09005, SA21195_RS16600, SA21195_RS18120, SA21195_RS09125, SA21195_RS16115, SA21195_RS15065, SA21195_RS10295, SA21195_RS09175, SA21195_RS09335, SA21195_RS07660, SA21195_RS12110, SA21195_RS17000, SA21195_RS16380, SA21195_RS10305, SA21195_RS14175, SA21195_RS13685, SA21195_RS04855, SA21195_RS14420, SA21195_RS10365, SA21195_RS10215, SA21195_RS10360, SA21195_RS08410, SA21195_RS05020, SA21195_RS10315, SA21195_RS16595, SA21195_RS07320, SA21195_RS12010, SA21195_RS10370, SA21195_RS10330, SA21195_RS16205, SA21195_RS10345, SA21195_RS10300, SA21195_RS09465, SA21195_RS10340, SA21195_RS14205, SA21195_RS09395, SA21195_RS09475, SA21195_RS10220, SA21195_RS10325, SA21195_RS05105, SA21195_RS10255, SA21195_RS15970, SA21195_RS14130, SA21195_RS04425, SA21195_RS10380, SA21195_RS10245, SA21195_RS10355, SA21195_RS10290, SA21195_RS05060, SA21195_RS15235, SA21195_RS05025, SA21195_RS14230, SA21195_RS10250, SA21195_RS04890, SA21195_RS09055, SA21195_RS15955, SA21195_RS14125, SA21195_RS15950, SA21195_RS14235